L-methionine degradation I (to L-homocysteine) in an organism or community that the file does not name
Subsystem of BO (cumbof/muODE), a genome-scale metabolic model of an organism or community that the file does not name. It holds 4 reactions and 2 genes.

1. ATP:L-methionine S-adenosyltransferase, EC 2.5.1.6
   H2O + ATP + L-Methionine => H+ + Phosphate + PPi + S-Adenosyl-L-methionine  (cytosol)
   Genes: CP012938_1_3239

2. S-Adenosyl-L-homocysteine hydrolase, EC 3.13.2.1
   H2O + S-Adenosyl-homocysteine <=> Adenosine + Homocysteine  (cytosol)
   Genes: CP012938_1_2806

3. Se-Adenosylselenohomocysteine hydrolase, EC 3.13.2.1
   H2O + Se-Adenosylselenohomocysteine <=> Adenosine + Selenohomocysteine  (cytosol)
   Genes: CP012938_1_2806

4. ATP:L-selenomethione S-adenosyltransferase, EC 2.5.1.6
   H2O + ATP + Selenomethionine => H+ + Phosphate + PPi + Se-Adenosylselenomethionine  (cytosol)
   Genes: CP012938_1_3239

Genes: CP012938_1_3239, CP012938_1_2806